Cardiolipin Biosynthesis CL(13:0/a-13:0/22:0/23:0) (PW272355)

Organism: Mus musculus
Category: Metabolic
Propagated by homology from PW197864

Description
Cardiolipin (CL) is an important component of the inner mitochondrial membrane where it constitutes about 20% of the total lipid composition. It is essential for the optimal function of numerous enzymes that are involved in mitochondrial energy metabolism (Wikipedia). Cardiolipin biosynthesis occurs mainly in the mitochondria, but there also exists an alternative synthesis route for CDP-diacylglycerol that takes place in the endoplasmic reticulum. This second route may supplement this pathway. All membrane-localized enzymes are coloured dark green in the image. First, dihydroxyacetone phosphate (or glycerone phosphate) from glycolysis is used by the cytosolic enzyme glycerol-3-phosphate dehydrogenase [NAD(+)] to synthesize sn-glycerol 3-phosphate. Second, the mitochondrial outer membrane enzyme glycerol-3-phosphate acyltransferase esterifies an acyl-group to the sn-1 position of sn-glycerol 3-phosphate to form 1-acyl-sn-glycerol 3-phosphate (lysophosphatidic acid or LPA). Third, the enzyme 1-acyl-sn-glycerol-3-phosphate acyltransferase converts LPA into phosphatidic acid (PA or 1,2-diacyl-sn-glycerol 3-phosphate) by esterifying an acyl-group to the sn-2 position of the glycerol backbone. PA is then transferred to the inner mitochondrial membrane to continue cardiolipin synthesis. Fourth, magnesium-dependent phosphatidate cytidylyltransferase catalyzes the conversion of PA into CDP-diacylglycerol. Fifth, CDP-diacylglycerol--glycerol-3-phosphate 3-phosphatidyltransferase synthesizes phosphatidylglycerophosphate (PGP). Sixth, phosphatidylglycerophosphatase and protein-tyrosine phosphatase dephosphorylates PGP to form phosphatidylglycerol (PG). Last, cardiolipin synthase catalyzes the synthesis of cardiolipin by transferring a phosphatidyl group from a second CDP-diacylglycerol to PG. It requires a divalent metal cation cofactor.